One subsystem of output_pathwaytools_CFT073 (PaulineGHG/aucomana), a genome-scale metabolic model of an organism or community that the file does not name: 5 reactions and 7 genes.

1. Carbamoyl-phosphate synthase
   2 ATP + hydrogencarbonate + L-glutamine + H2O → L-glutamate + carbamoyl phosphate + 2 ADP + phosphate + 2 H+  (cytosol)
   Genes: (c0040) or (c0041)

2. Aspartate carbamoyltransferase
   L-aspartate + carbamoyl phosphate ⇌ H+ + phosphate + N-carbamoyl-L-aspartate  (cytosol)
   Genes: (c5344) or (c5345)

3. Dihydroorotase
   (S)-dihydroorotate + H2O ⇌ H+ + N-carbamoyl-L-aspartate  (cytosol)
   Genes: c1329

4. Orotate phosphoribosyltransferase
   orotidine 5'-phosphate + diphosphate ⇌ 5-phospho-α-D-ribose 1-diphosphate + orotate  (cytosol)
   Genes: c4466

5. Orotidine 5'-phosphate decarboxylase
   H+ + orotidine 5'-phosphate → CO2 + UMP  (cytosol)
   Genes: c1750

Subsystem: UMP biosynthesis I